GCA_000828055.2 (dienerlab/2026_strain_course): UDP-N-acetylmuramoyl-pentapeptide biosynthesis III (meso-diaminopimelate containing)
Organism: an organism or community that the file does not name
8 reactions and 7 genes.

1. Phosphoenolpyruvate:UDP-N-acetyl-D-glucosamine 1-carboxyvinyl-transferase (rxn00461_c0), EC 2.5.1.7
   Phosphoenolpyruvate + UDP-N-acetylglucosamine => Phosphate + UDP-N-acetylglucosamine enolpyruvate  (cytosol)
   Genes: CP010523_2_506

2. UDP-N-acetylmuramate:NADP+ oxidoreductase (rxn02284_c0), EC 1.3.1.98
   H+ + NADH + UDP-N-acetylglucosamine enolpyruvate => NAD + UDP-MurNAc  (cytosol)
   Genes: CP010523_2_4879

3. UDP-N-acetylmuramate:L-alanine ligase (ADP-forming) (rxn02286_c0), EC 6.3.2.8
   ATP + L-Alanine + UDP-MurNAc => Phosphate + H+ + ADP + UDP-N-acetylmuramoyl-L-alanine  (cytosol)
   Genes: CP010523_2_4279

4. UDP-N-acetylmuramate:NADP+ oxidoreductase (rxn02285_c0), EC 1.3.1.98
   H+ + NADPH + UDP-N-acetylglucosamine enolpyruvate => NADP + UDP-MurNAc  (cytosol)
   Genes: CP010523_2_4879

5. D-AlanineD-Alanine ligase (ADP-forming) (rxn00851_c0), EC 6.3.2.4
   ATP + 2 D-Alanine => Phosphate + H+ + ADP + Ala-Ala  (cytosol)
   Genes: CP010523_2_4058 or CP010523_2_4278

6. UDP-N-acetylmuramoyl-L-alanyl-D-glutamyl-L-lysine:alanyl-D-alanine ligase (ADP-forming) (rxn03140_c0), EC 6.3.2.10
   ATP + Ala-Ala + UDP-N-acetylmuramoyl-L-alanyl-D-glutamyl-L-lysine => Phosphate + H+ + ADP + UDP-N-acetylmuramoyl-L-alanyl-D-glutamyl-L-lysyl-D-alanyl-D-alanine  (cytosol)
   Genes: CP010523_2_4284

7. UDP-N-acetylmuramoyl-L-alanyl-D-glutamyl-meso-2,6-diaminoheptanedioate:D-alanyl-D-alanine ligase(ADP-forming) (rxn03164_c0), EC 6.3.2.10
   ATP + Ala-Ala + UDP-N-acetylmuramoyl-L-alanyl-D-gamma-glutamyl-meso-2-6-diaminopimelate => Phosphate + H+ + ADP + UDP-N-acetylmuramoyl-L-alanyl-D-glutamyl-6-carboxy-L-lysyl-D-alanyl- D-alanine  (cytosol)
   Genes: CP010523_2_4284

8. UDP-N-acetylmuramoyl-L-alanyl-D-glutamate:(L)-meso-2,6-diaminoheptanedioate gamma-ligase (ADP-forming) (rxn02011_c0), EC 6.3.2.13
   ATP + meso-2,6-Diaminopimelate + UDP-N-acetylmuramoyl-L-alanyl-D-glutamate => Phosphate + H+ + ADP + UDP-N-acetylmuramoyl-L-alanyl-D-gamma-glutamyl-meso-2-6-diaminopimelate  (cytosol)
   Genes: CP010523_2_4285

Genes: CP010523_2_506, CP010523_2_4058, CP010523_2_4278, CP010523_2_4285, CP010523_2_4879, CP010523_2_4279, CP010523_2_4284